Sphingomonas_sp__Leaf357_SEED_model (roschlec/phdproject): Inositol phosphate metabolism
Organism: Sphingomonas sp. Leaf357
3 reactions and 4 genes.
The model file names no subsystems; reactions are grouped by the subsystem or pathway that their identifiers have in BiGG, VMH, KEGG or MetaCyc, so a group may be only a fragment of its pathway.

1. 1D myo Inositol 1 phosphate phosphohydrolase, EC 3.1.3.25
   H2O + Inositol 1-phosphate → Phosphate + L-Inositol  (cytosol_0)
   Genes: fig|1736350.4.peg.1973 or fig|1736350.4.peg.2072

2. myo inositol hexakisphosphate 4 phosphohydrolase, EC 3.1.3.26, 3.1.3.62
   H2O + Phytate ⇌ Phosphate + H+ + Inositol 1,2,3,5,6-pentakisphosphate  (cytosol_0)
   Genes: fig|1736350.4.peg.1280 or fig|1736350.4.peg.3551

3. 1D myo Inositol 4 phosphate phosphohydrolase, EC 3.1.3.25
   H2O + Inositol 4-phosphate → Phosphate + L-Inositol  (cytosol_0)
   Genes: fig|1736350.4.peg.2072 or fig|1736350.4.peg.1973

Genes: fig|1736350.4.peg.1973, fig|1736350.4.peg.2072, fig|1736350.4.peg.1280, fig|1736350.4.peg.3551